No description (dengxiao01/model_contorl): Purine and Pyrimidine Biosynthesis
Organism: Drosophila melanogaster
10 reactions and 8 genes.
The model file names no subsystems; reactions are grouped by the subsystem or pathway that their identifiers have in BiGG, VMH, KEGG or MetaCyc, so a group may be only a fragment of its pathway.

1. mnxr165854, EC 6.3.5.3
   N(2)-formyl-N(1)-(5-phospho-beta-D-ribosyl)glycinamide + L-glutamine + ATP + H2O ⇌ 2-formamido-N(1)-(5-O-phospho-beta-D-ribosyl)acetamidine + H(+) + ADP + L-glutamate + phosphate  (generic compartment 1)
   Genes: Pfas;ade2;CG9127
   Rhea 17129, 17130; KEGG R04463; MetaNetX MNXR165854

2. mnxr108734, EC 6.3.3.1
   2-formamido-N(1)-(5-O-phospho-beta-D-ribosyl)acetamidine + ATP ⇌ 5-amino-1-(5-phospho-beta-D-ribosyl)imidazole + H(+) + ADP + phosphate  (generic compartment 1)
   Genes: Gart;ade3;CG31628
   Rhea 23032, 23033; KEGG R04208; MetaNetX MNXR108734

3. mnxr188137, EC 2.4.2.14
   5-phospho-alpha-D-ribose 1-diphosphate + L-glutamine + H2O ⇌ 5-phospho-beta-D-ribosylamine + diphosphate + L-glutamate  (generic compartment 1)
   Genes: Prat;CG2867
   Rhea 14905, 14906; KEGG R01072; MetaNetX MNXR188137

4. mnxr190850, EC 6.3.4.2
   UTP + L-glutamine + ATP + H2O ⇌ CTP + 2 H(+) + ADP + L-glutamate + phosphate  (generic compartment 1)
   Genes: CTPsyn;CG45070
   Rhea 26426, 26427; KEGG R00573; MetaNetX MNXR190850

5. mnxr188253, EC 1.1.1.205
   NADH + XMP + H(+) ⇌ IMP + NAD(+) + H2O  (generic compartment 1)
   Genes: ras;CG1799
   Rhea 11708, 11709; KEGG R01130; MetaNetX MNXR188253

6. mnxr192666, EC 6.3.4.4
   IMP + GTP + L-aspartate + 2 H(+) ⇌ GDP + N6-(1,2-Dicarboxyethyl)-AMP + phosphate  (generic compartment 1)
   Genes: AdSS;CG17273
   Rhea 15753, 15754; KEGG R01135; MetaNetX MNXR192666

7. mnxr188594, EC 4.1.1.23
   orotidine 5'-phosphate + H(+) ⇌ UMP + CO2  (generic compartment 1)
   Genes: r-l;CG3593
   Rhea 11596, 11597; KEGG R00965; MetaNetX MNXR188594

8. mnxr188600, EC 2.4.2.10
   orotidine 5'-phosphate + diphosphate ⇌ 5-phospho-alpha-D-ribose 1-diphosphate + orotate  (generic compartment 1)
   Genes: r-l;CG3593
   Rhea 10380, 10381; KEGG R01870; MetaNetX MNXR188600

9. mnxr192558, EC 2.1.3.2
   L-aspartate + carbamoyl phosphate ⇌ H(+) + N-carbamoyl-L-aspartate + phosphate  (generic compartment 1)
   Genes: r;CG18572
   Rhea 20013, 20014; KEGG R01397; MetaNetX MNXR192558

10. mnxr97428, EC 3.5.2.3
   H(+) + N-carbamoyl-L-aspartate ⇌ (S)-dihydroorotate + H2O  (generic compartment 1)
   Genes: r;CG18572
   Rhea 24296, 24297; KEGG R01993; MetaNetX MNXR97428